MAG001 (azddzasw/eletromics_project_data): Arginine and proline metabolism
Organism: an organism or community that the file does not name
16 reactions and 17 genes.
The model file names no subsystems; reactions are grouped by the subsystem or pathway that their identifiers have in BiGG, VMH, KEGG or MetaCyc, so a group may be only a fragment of its pathway.

reaction | equation | compartment | EC | gene rule | PMID
N2-Acetyl-L-ornithine:2-oxoglutarate aminotransferase | 2-Oxoglutarate + N-Acetylornithine <=> L-Glutamate + 2-Acetamido-5-oxopentanoate | cytosol | 2.6.1.11 | MAG001_13_46 | -
ATP:L-glutamate 5-phosphotransferase | ATP + L-Glutamate => ADP + L-Glutamyl 5-phosphate | cytosol | 2.7.2.11 | MAG001_1_633 | -
L-glutamate-5-semialdehyde:NADP+ 5-oxidoreductase (phosphorylating) | NADPH + H+ + L-Glutamyl 5-phosphate => NADP + Phosphate + L-Glutamate5-semialdehyde | cytosol | 1.2.1.41 | MAG001_1_632 | -
L-glutamate 5-semialdehyde dehydratase (spontaneous) | L-Glutamate5-semialdehyde => H2O + H+ + 1-Pyrroline-5-carboxylate | cytosol | - | - | -
L-Proline:NADP+ 5-oxidoreductase | NADP + L-Proline <=> NADPH + 2 H+ + 1-Pyrroline-5-carboxylate | cytosol | 1.5.1.2 | MAG001_1_196 | -
L-Proline:NAD+ 5-oxidoreductase | NAD + L-Proline <=> NADH + 2 H+ + 1-Pyrroline-5-carboxylate | cytosol | 1.5.1.2 | MAG001_1_196 | -
Acetyl-CoA:L-glutamate N-acetyltransferase | Acetyl-CoA + L-Glutamate => CoA + H+ + N-Acetyl-L-glutamate | cytosol | 2.3.1.1 | MAG001_28_9 or MAG001_5_152 or MAG001_13_44 | -
N2-Acetyl-L-ornithine:L-glutamate N-acetyltransferase | L-Glutamate + N-Acetylornithine <=> Ornithine + N-Acetyl-L-glutamate | cytosol | 2.3.1.35 | MAG001_13_44 | -
L-ornithine carboxy-lyase (putrescine-forming) | Ornithine + H+ => CO2 + Putrescine | cytosol | 4.1.1.17 | MAG001_3_158 | -
carboxyspermidine:NADP+ oxidoreductase | NADPH + H+ + Putrescine + L-Aspartate4-semialdehyde <=> H2O + NADP + (2S)-2-amino-5-[(3-aminopropyl)amino]pentanoate | cytosol | 1.5.1.-, 1.5.1.43 | MAG001_2_110 | -
carboxyspermidine carboxy-lyase (spermidine-forming) | H+ + (2S)-2-amino-5-[(3-aminopropyl)amino]pentanoate => CO2 + Spermidine | cytosol | 4.1.1.-, 4.1.1.96 | MAG001_2_109 | -
Carbamoyl-phosphate:L-ornithine carbamoyltransferase | Ornithine + Carbamoylphosphate => Phosphate + H+ + Citrulline | cytosol | 2.1.3.3 | MAG001_2_84 or MAG001_13_47 | -
ATP:N-acetyl-L-glutamate 5-phosphotransferase | ATP + N-Acetyl-L-glutamate <=> ADP + n-acetylglutamyl-phosphate | cytosol | 2.7.2.8 | MAG001_13_45 | -
N-acetyl-L-glutamate-5-semialdehyde:NADP+ 5-oxidoreductase (phosphrylating) | NADPH + H+ + n-acetylglutamyl-phosphate => NADP + Phosphate + 2-Acetamido-5-oxopentanoate | cytosol | 1.2.1.38 | MAG001_13_43 | -
L-arginine carboxy-lyase (agmatine-forming) | L-Arginine + H+ => CO2 + Agmatine | cytosol | 4.1.1.19 | MAG001_3_158 or MAG001_3_144 | -
L-Arginine amidinohydrolase | H2O + L-Arginine => Ornithine + Urea | cytosol | 3.5.3.1 | MAG001_11_72 or MAG001_2_125 | -